Anthocyanin biosynthesis in Lactobacillus gasseri
Subsystem of Lactobacillus gasseri strain AL3 (Tjmoutinho/Lactobacillus), a genome-scale metabolic model of Lactobacillus gasseri. It holds 6 reactions and 1 gene.
The model file names no subsystems; reactions are grouped by the subsystem or pathway that their identifiers have in BiGG, VMH, KEGG or MetaCyc, so a group may be only a fragment of its pathway.

reaction | equation | compartment | EC | gene rule | PMID
rxn07670_c: hydroxycinnamoyl-CoA:anthocyanidin 3,5-diglucoside 5-O-glucoside-6'''-O-hydroxycinnamoyltransferase | 4-Coumaroyl-CoA + Pelargonin ⇌ CoA + Pelargonidin 3-O-beta-D-glucoside 5-O-(6-coumaroyl-beta-D-glucoside) | cytosol | 2.3.1.153 | 1596__SBML_DOT3SBML_DOT__peg_._1416 | -
rxn07721_c: hydroxycinnamoyl-CoA:anthocyanidin 3,5-diglucoside 5-O-glucoside-6'''-O-hydroxycinnamoyltransferase | Caffeoyl-CoA + Cyanin ⇌ CoA + Cyanidin 3-glucoside 5-caffeoylglucoside | cytosol | 2.3.1.153 | 1596__SBML_DOT3SBML_DOT__peg_._1416 | -
rxn07734_c: hydroxycinnamoyl-CoA:anthocyanidin 3,5-diglucoside 5-O-glucoside-6'''-O-hydroxycinnamoyltransferase | Caffeoyl-CoA + Delphin ⇌ CoA + Delphinidin 3-glucoside 5-caffoyl-glucoside | cytosol | 2.3.1.153 | 1596__SBML_DOT3SBML_DOT__peg_._1416 | -
rxn07673_c: hydroxycinnamoyl-CoA:anthocyanidin 3,5-diglucoside 5-O-glucoside-6'''-O-hydroxycinnamoyltransferase | 4-Coumaroyl-CoA + Delphin ⇌ CoA + Delphinidin 3-O-beta-D-glucoside 5-O-(6-coumaroyl-beta-D-glucoside) | cytosol | 2.3.1.153 | 1596__SBML_DOT3SBML_DOT__peg_._1416 | -
rxn07720_c: hydroxycinnamoyl-CoA:anthocyanidin 3,5-diglucoside 5-O-glucoside-6'''-O-hydroxycinnamoyltransferase | Caffeoyl-CoA + Pelargonin ⇌ CoA + Pelargonidin 3-glucoside 5-caffeoylglucoside | cytosol | 2.3.1.153 | 1596__SBML_DOT3SBML_DOT__peg_._1416 | -
rxn07672_c: hydroxycinnamoyl-CoA:anthocyanidin 3,5-diglucoside 5-O-glucoside-6'''-O-hydroxycinnamoyltransferase | 4-Coumaroyl-CoA + Cyanin ⇌ CoA + Cyanidin 3-O-beta-D-glucoside 5-O-(6-coumaroyl-beta-D-glucoside) | cytosol | 2.3.1.153 | 1596__SBML_DOT3SBML_DOT__peg_._1416 | -